One subsystem of SRR9206431.asm1 (Gibbons-Lab/2021_microbiome_course_data), a genome-scale metabolic model of an organism or community that the file does not name: 213 reactions and 76 genes (part 1 of 2).
The model file names no subsystems; reactions are grouped by the subsystem or pathway that their identifiers have in BiGG, VMH, KEGG or MetaCyc, so a group may be only a fragment of its pathway.

reaction | equation | compartment | EC | gene rule | PMID
1,2 diacylglycerol transport via flipping (periplasm to cytoplasm, n-C12:0) | 1,2-Diacyl-sn-glycerol (didodecanoyl, n-C12:0) [periplasm] => 1,2-Diacyl-sn-glycerol (didodecanoyl, n-C12:0) [cytosol] | several | - | - | -
1,2 diacylglycerol transport via flipping (periplasm to cytoplasm, n-C14:0) | 1,2-Diacyl-sn-glycerol (ditetradecanoyl, n-C14:0) [periplasm] => 1,2-Diacyl-sn-glycerol (ditetradecanoyl, n-C14:0) [cytosol] | several | - | - | -
1,2 diacylglycerol transport via flipping (periplasm to cytoplasm, n-C14:1) | 1,2-Diacyl-sn-glycerol (ditetradec-7-enoyl, n-C14:1) [periplasm] => 1,2-Diacyl-sn-glycerol (ditetradec-7-enoyl, n-C14:1) [cytosol] | several | - | - | -
1,2 diacylglycerol transport via flipping (periplasm to cytoplasm, n-C16:0) | 1,2-Diacyl-sn-glycerol (dihexadecanoyl, n-C16:0) [periplasm] => 1,2-Diacyl-sn-glycerol (dihexadecanoyl, n-C16:0) [cytosol] | several | - | - | -
1,2 diacylglycerol transport via flipping (periplasm to cytoplasm, n-C16:1) | 1,2-Diacyl-sn-glycerol (dihexadec-9-enoyl, n-C16:1) [periplasm] => 1,2-Diacyl-sn-glycerol (dihexadec-9-enoyl, n-C16:1) [cytosol] | several | - | - | -
1,2 diacylglycerol transport via flipping (periplasm to cytoplasm, n-C18:0) | 1,2-Diacyl-sn-glycerol (dioctadecanoyl, n-C18:0) [periplasm] => 1,2-Diacyl-sn-glycerol (dioctadecanoyl, n-C18:0) [cytosol] | several | - | - | -
1,2 diacylglycerol transport via flipping (periplasm to cytoplasm, n-C18:1) | 1,2-Diacyl-sn-glycerol (dioctadec-11-enoyl, n-C18:1) [periplasm] => 1,2-Diacyl-sn-glycerol (dioctadec-11-enoyl, n-C18:1) [cytosol] | several | - | - | -
(R)-Propane-1,2-diol facilitated transport (periplasm) | (R)-Propane-1,2-diol [periplasm] <=> (R)-Propane-1,2-diol [cytosol] | several | - | k141_50_16 | -
(S)-Propane-1,2-diol facilitated transport (periplasm) | (S)-Propane-1,2-diol [periplasm] <=> (S)-Propane-1,2-diol [cytosol] | several | - | k141_50_16 | -
2 5 diketo D gluconate transport via proton symport  reversible  periplasm | 2,5-diketo-D-gluconate [periplasm] + H+ [periplasm] => 2,5-diketo-D-gluconate [cytosol] + H+ [cytosol] | several | - | - | -
2-Acyl-sn-glycero-3-phosphoethanolamine (n-C12:0) transporter via facilitated diffusion (periplasm) | 2-Acyl-sn-glycero-3-phosphoethanolamine (n-C12:0) [periplasm] => 2-Acyl-sn-glycero-3-phosphoethanolamine (n-C12:0) [cytosol] | several | - | - | -
2-Acyl-sn-glycero-3-phosphoethanolamine (n-C14:0) transporter via facilitated diffusion (periplasm) | 2-Acyl-sn-glycero-3-phosphoethanolamine (n-C14:0) [periplasm] => 2-Acyl-sn-glycero-3-phosphoethanolamine (n-C14:0) [cytosol] | several | - | - | -
2-Acyl-sn-glycero-3-phosphoethanolamine (n-C14:1) transporter via facilitated diffusion (periplasm) | 2-Acyl-sn-glycero-3-phosphoethanolamine (n-C14:1) [periplasm] => 2-Acyl-sn-glycero-3-phosphoethanolamine (n-C14:1) [cytosol] | several | - | - | -
2-Acyl-sn-glycero-3-phosphoethanolamine (n-C16:1) transporter via facilitated diffusion (periplasm) | 2-Acyl-sn-glycero-3-phosphoethanolamine (n-C16:1) [periplasm] => 2-Acyl-sn-glycero-3-phosphoethanolamine (n-C16:1) [cytosol] | several | - | - | -
2-Acyl-sn-glycero-3-phosphoethanolamine (n-C18:0) transporter via facilitated diffusion (periplasm) | 2-Acyl-sn-glycero-3-phosphoethanolamine (n-C18:0) [periplasm] => 2-Acyl-sn-glycero-3-phosphoethanolamine (n-C18:0) [cytosol] | several | - | - | -
2-Acyl-sn-glycero-3-phosphoethanolamine (n-C18:1) transporter via facilitated diffusion (periplasm) | 2-Acyl-sn-glycero-3-phosphoethanolamine (n-C18:1) [periplasm] => 2-Acyl-sn-glycero-3-phosphoethanolamine (n-C18:1) [cytosol] | several | - | - | -
2-Acyl-sn-glycero-3-phosphoglycerol (n-C12:0) transporter via facilitated diffusion (periplasm) | 2-Acyl-sn-glycero-3-phosphoglycerol (n-C12:0) [periplasm] => 2-Acyl-sn-glycero-3-phosphoglycerol (n-C12:0) [cytosol] | several | - | - | -
2-Acyl-sn-glycero-3-phosphoglycerol (n-C14:1) transporter via facilitated diffusion (periplasm) | 2-Acyl-sn-glycero-3-phosphoglycerol (n-C14:1) [periplasm] => 2-Acyl-sn-glycero-3-phosphoglycerol (n-C14:1) [cytosol] | several | - | - | -
2-Acyl-sn-glycero-3-phosphoglycerol (n-C16:0) transporter via facilitated diffusion (periplasm) | 2-Acyl-sn-glycero-3-phosphoglycerol (n-C16:0) [periplasm] => 2-Acyl-sn-glycero-3-phosphoglycerol (n-C16:0) [cytosol] | several | - | - | -
2-Acyl-sn-glycero-3-phosphoglycerol (n-C16:1) transporter via facilitated diffusion (periplasm) | 2-Acyl-sn-glycero-3-phosphoglycerol (n-C16:1) [periplasm] => 2-Acyl-sn-glycero-3-phosphoglycerol (n-C16:1) [cytosol] | several | - | - | -
2-Acyl-sn-glycero-3-phosphoglycerol (n-C18:1) transporter via facilitated diffusion (periplasm) | 2-Acyl-sn-glycero-3-phosphoglycerol (n-C18:1) [periplasm] => 2-Acyl-sn-glycero-3-phosphoglycerol (n-C18:1) [cytosol] | several | - | - | -
2 ketogluconate transporter | 2-Dehydro-D-gluconate [periplasm] + H+ [periplasm] => 2-Dehydro-D-gluconate [cytosol] + H+ [cytosol] | several | - | - | -
4 Oxopentanoate transport via Na symport | 4 Oxopentanoate [periplasm] + Sodium [periplasm] => 4 Oxopentanoate [cytosol] + Sodium [cytosol] | several | - | - | -
N-Acetyl-D-glucosamine transport via PEP:Pyr PTS  (periplasm) | N-Acetyl-D-glucosamine [periplasm] + Phosphoenolpyruvate [cytosol] => N-Acetyl-D-glucosamine 6-phosphate [cytosol] + Pyruvate [cytosol] | several | - | k141_60_20 | -
Adenine transport via proton symport (reversible) (periplasm) | Adenine [periplasm] + H+ [periplasm] => Adenine [cytosol] + H+ [cytosol] | several | - | k141_96_7 | -
Adenosine transport in via proton symport (periplasm) | Adenosine [periplasm] + H+ [periplasm] => Adenosine [cytosol] + H+ [cytosol] | several | - | k141_8_11 | -
AEP transport via ABC system periplasm | 2-Aminoethylphosphonate [periplasm] + ATP [cytosol] + H2O [cytosol] => 2-Aminoethylphosphonate [cytosol] + ADP [cytosol] + H+ [cytosol] + Phosphate [cytosol] | several | - | k141_97_26 | -
D-alanyl-D-alanine (DalaDala) transport via ABC system (periplasm) | D-Alanyl-D-alanine [periplasm] + ATP [cytosol] + H2O [cytosol] => ADP [cytosol] + D-Alanyl-D-alanine [cytosol] + H+ [cytosol] + Phosphate [cytosol] | several | - | k141_46_25 | -
L-alanine transport via ABC system (periplasm) | L-Alanine [periplasm] + ATP [cytosol] + H2O [cytosol] => ADP [cytosol] + L-Alanine [cytosol] + H+ [cytosol] + Phosphate [cytosol] | several | - | k141_109_15 or k141_22_6 or (k141_110_63 and k141_22_6) | -
Ampicilin transport  periplasm | Ampicillin [periplasm] => Ampicillin [cytosol] | several | - | - | -
L-arginine transport via ABC system (periplasm) | L-Arginine [periplasm] + ATP [cytosol] + H2O [cytosol] => ADP [cytosol] + L-Arginine [cytosol] + H+ [cytosol] + Phosphate [cytosol] | several | 3.6.3.21 | k141_105_71 or k141_108_32 or k141_30_18 or k141_66_71 | -
L-aspartate transport via ABC system (periplasm) | L-Aspartate [periplasm] + ATP [cytosol] + H2O [cytosol] => ADP [cytosol] + L-Aspartate [cytosol] + H+ [cytosol] + Phosphate [cytosol] | several | 3.6.3.21 | k141_105_71 or k141_22_8 | -
L-aspartate uptake via facillitated diffusion | L-Aspartate [periplasm] <=> L-Aspartate [cytosol] | several | - | k141_113_216 | -
Succinate:aspartate antiporter (periplasm) | L-Aspartate [periplasm] + Succinate [cytosol] <=> L-Aspartate [cytosol] + Succinate [periplasm] | several | - | k141_33_87 | -
Succinate transport via diffusion in (periplasm) | Succinate [periplasm] <=> Succinate [cytosol] | several | - | k141_113_216 | -
Succinate:fumarate antiporter (periplasm) | Fumarate [periplasm] + Succinate [cytosol] <=> Fumarate [cytosol] + Succinate [periplasm] | several | - | k141_33_87 | -
Fumarate transport via diffusion in (periplasm) | Fumarate [periplasm] <=> Fumarate [cytosol] | several | - | k141_113_216 | -
Succintate transport via proton symport (3 H) (periplasm) | 3 H+ [periplasm] + Succinate [periplasm] => 3 H+ [cytosol] + Succinate [cytosol] | several | - | k141_33_87 | -
Succinate:malate antiporter (periplasm) | L-Malate [periplasm] + Succinate [cytosol] <=> L-Malate [cytosol] + Succinate [periplasm] | several | - | k141_33_87 | -
Succinate:D-tartrate antiporter (periplasm) | Succinate [cytosol] + D-tartrate [periplasm] <=> Succinate [periplasm] + D-tartrate [cytosol] | several | - | k141_33_87 | -
D Tartrate facilitated transport periplasm | D-tartrate [periplasm] <=> D-tartrate [cytosol] | several | - | k141_12_64 | -
L-asparate transport via proton symport (3 H) (periplasm) | L-Aspartate [periplasm] + 3 H+ [periplasm] => L-Aspartate [cytosol] + 3 H+ [cytosol] | several | - | k141_33_87 | -
L-aspartate transport in via proton symport (periplasm) | L-Aspartate [periplasm] + H+ [periplasm] => L-Aspartate [cytosol] + H+ [cytosol] | several | - | k141_66_183 | -
Bicarbonate transport via ABC system (periplasm) | ATP [cytosol] + H2O [cytosol] + Bicarbonate [periplasm] => ADP [cytosol] + H+ [cytosol] + Bicarbonate [cytosol] + Phosphate [cytosol] | several | - | k141_43_5 | -
Calcium transport via ABC system (periplasm) | ATP [cytosol] + Calcium [periplasm] + H2O [cytosol] => ADP [cytosol] + Calcium [cytosol] + H+ [cytosol] + Phosphate [cytosol] | several | 3.6.3.8 | k141_105_44 | -
Cadmium (Cd+2) transport out via proton antiport (periplasm) | Cadmium [cytosol] + H+ [periplasm] + Potassium [periplasm] => Cadmium [periplasm] + H+ [cytosol] + Potassium [cytosol] | several | - | k141_37_3 or (k141_37_2 and k141_37_3) | -
L-Cysteinylglycine (Cys-Gly) transport via ABC system (periplasm) | ATP [cytosol] + Cys Gly [periplasm] + H2O [cytosol] => ADP [cytosol] + Cys Gly [cytosol] + H+ [cytosol] + Phosphate [cytosol] | several | - | k141_46_25 | -
Choline transport via ABC system (periplasm) | ATP [cytosol] + Choline [periplasm] + H2O [cytosol] => ADP [cytosol] + Choline [cytosol] + H+ [cytosol] + Phosphate [cytosol] | several | - | k141_43_61 or (k141_43_60 and k141_43_61) | -
Chloramphenicol transport via diffusion  periplasm to cytosol | Chloramphenicol [periplasm] => Chloramphenicol [cytosol] | several | - | - | -
CO2 transporter via diffusion (periplasm) | CO2 [periplasm] <=> CO2 [cytosol] | several | - | none (spontaneous) | -
Cobalt transport out via proton antiporter (periplasm) | Co2+ [cytosol] + H+ [periplasm] + Potassium [periplasm] => Co2+ [periplasm] + H+ [cytosol] + Potassium [cytosol] | several | - | k141_37_3 or (k141_37_2 and k141_37_3) | -
L-carnitine transport via ABC system (periplasm) | ATP [cytosol] + L-Carnitine [periplasm] + H2O [cytosol] => ADP [cytosol] + L-Carnitine [cytosol] + H+ [cytosol] + Phosphate [cytosol] | several | - | k141_43_61 or (k141_43_60 and k141_43_61) | -
Crotonobetaine transport via ABC system (periplasm) | ATP [cytosol] + Crotonobetaine [periplasm] + H2O [cytosol] => ADP [cytosol] + Crotonobetaine [cytosol] + H+ [cytosol] + Phosphate [cytosol] | several | - | k141_43_60 and k141_43_61 | -
Cronobetaine outward transport (H+ antiport) | Crotonobetaine [periplasm] + H+ [periplasm] <=> Crotonobetaine [cytosol] + H+ [cytosol] | several | - | - | -
Copper transport via ABC system (periplasm) | ATP [cytosol] + Copper [periplasm] + H2O [cytosol] => ADP [cytosol] + Copper [cytosol] + H+ [cytosol] + Phosphate [cytosol] | several | 3.6.3.4 | k141_110_98 or k141_79_144 | -
Cytidine transport in via proton symport (periplasm) | Cytidine [periplasm] + H+ [periplasm] => Cytidine [cytosol] + H+ [cytosol] | several | - | k141_8_11 | -
Co transport via diffusion (periplasm to cytosol) | Carbon monoxide [periplasm] <=> Carbon monoxide [cytosol] | several | - | none (spontaneous) | -
Deoxyadenosine transport in via proton symport (periplasm) | Deoxyadenosine [periplasm] + H+ [periplasm] => Deoxyadenosine [cytosol] + H+ [cytosol] | several | - | k141_8_11 | -
D-alanine transport in via proton symport (periplasm) | D-Alanine [periplasm] + H+ [periplasm] => D-Alanine [cytosol] + H+ [cytosol] | several | - | - | -
Deoxycytidine transport in via proton symport (periplasm) | Deoxycytidine [periplasm] + H+ [periplasm] => Deoxycytidine [cytosol] + H+ [cytosol] | several | - | k141_8_11 | -
Deoxyguanosine transport in via proton symport (periplasm) | Deoxyguanosine [periplasm] + H+ [periplasm] => Deoxyguanosine [cytosol] + H+ [cytosol] | several | - | k141_8_11 | -
Deoxyinosine transport in via proton symport (periplasm) | Deoxyinosine [periplasm] + H+ [periplasm] => Deoxyinosine [cytosol] + H+ [cytosol] | several | - | k141_8_11 | -
Deoxy D ribose transport via proton symport periplasm | Deoxyribose [periplasm] + H+ [periplasm] => Deoxyribose [cytosol] + H+ [cytosol] | several | - | k141_38_24 | -
Deoxyuridine transport in via proton symport (periplasm) | Deoxyuridine [periplasm] + H+ [periplasm] => Deoxyuridine [cytosol] + H+ [cytosol] | several | - | k141_8_11 | -
1-deoxy-d-xyluose transport | 1-deoxy-D-xylulose [periplasm] + H+ [periplasm] => 1-deoxy-D-xylulose [cytosol] + H+ [cytosol] | several | - | - | -
D-lactate transport via proton symport (periplasm) | H+ [periplasm] + D-Lactate [periplasm] => H+ [cytosol] + D-Lactate [cytosol] | several | - | k141_13_73 | -
Fatty-acid--CoA ligase (pentanoate / valerate transport via vectoral Co-A coupling) | ATP [cytosol] + Coenzyme A [cytosol] + H+ [periplasm] + Pentanoate [periplasm] => AMP [cytosol] + H+ [cytosol] + Diphosphate [cytosol] + Pentanoyl-CoA [cytosol] | several | - | k141_14_13 or k141_64_21 | -
Formaldehyde transport via diffusion (periplasm) | Formaldehyde [periplasm] <=> Formaldehyde [cytosol] | several | - | none (spontaneous) | -
Iron (III) transport via ABC system (GTP) (periplasm) | Iron (Fe3+) [periplasm] + GTP [cytosol] + H2O [cytosol] => Iron (Fe3+) [cytosol] + GDP [cytosol] + H+ [cytosol] + Phosphate [cytosol] | several | - | k141_59_81 | -
Enterochelin transport2 via ABC system periplasm | ATP [cytosol] + Enterochelin [cytosol] + H2O [cytosol] => ADP [cytosol] + Enterochelin [periplasm] + H+ [cytosol] + Phosphate [cytosol] | several | - | k141_79_8 | -
Fructose transport via PEP:Pyr PTS (f6p generating) (periplasm) | D-Fructose [periplasm] + Phosphoenolpyruvate [cytosol] => D-Fructose 6-phosphate [cytosol] + Pyruvate [cytosol] | several | - | k141_60_20 | -
D-fructose transport via PEP:Pyr PTS (periplasm) | D-Fructose [periplasm] + Phosphoenolpyruvate [cytosol] => D-Fructose 1-phosphate [cytosol] + Pyruvate [cytosol] | several | - | k141_60_20 | -
L-fucose transport via proton symport (periplasm) | L-Fucose [periplasm] + H+ [periplasm] => L-Fucose [cytosol] + H+ [cytosol] | several | - | k141_38_24 | -
Fumarate transport via proton symport (3 H) (periplasm) | Fumarate [periplasm] + 3 H+ [periplasm] => Fumarate [cytosol] + 3 H+ [cytosol] | several | - | k141_33_87 | -
D-galactarte transport via proton symport, reversible (periplasm) | D-Galactarate [periplasm] + H+ [periplasm] => D-Galactarate [cytosol] + H+ [cytosol] | several | - | k141_13_84 or k141_66_148 | -
D-galactose transport via ABC system (periplasm) | ATP [cytosol] + D-Galactose [periplasm] + H2O [cytosol] => ADP [cytosol] + D-Galactose [cytosol] + H+ [cytosol] + Phosphate [cytosol] | several | 3.6.3.17 | k141_110_63 | -
D-galactose transport in via proton symport (periplasm) | D-Galactose [periplasm] + H+ [periplasm] => D-Galactose [cytosol] + H+ [cytosol] | several | - | k141_94_12 | -
D-glucuronate transport via proton symport, reversible (periplasm) | D-Glucuronate [periplasm] + H+ [periplasm] => D-Glucuronate [cytosol] + H+ [cytosol] | several | - | k141_20_37 | -
D-glucose transport via PEP:Pyr PTS (periplasm) | D-Glucose [periplasm] + Phosphoenolpyruvate [cytosol] => D-Glucose 6-phosphate [cytosol] + Pyruvate [cytosol] | several | - | k141_60_20 | -
D-glucose transport in via proton symport (periplasm) | D-Glucose [periplasm] + H+ [periplasm] => D-Glucose [cytosol] + H+ [cytosol] | several | - | k141_46_80 or k141_94_12 | -
L-glutamine transport via ABC system (periplasm) | ATP [cytosol] + L-Glutamine [periplasm] + H2O [cytosol] => ADP [cytosol] + L-Glutamine [cytosol] + H+ [cytosol] + Phosphate [cytosol] | several | 3.6.3.21 | k141_30_18 or k141_36_14 | -
4-aminobutyrate/glutamate antiport (periplasm) | 4-Aminobutanoate [cytosol] + L-Glutamate [periplasm] <=> 4-Aminobutanoate [periplasm] + L-Glutamate [cytosol] | several | - | k141_105_14 | -
L-glutamate transport via ABC system (periplasm) | ATP [cytosol] + L-Glutamate [periplasm] + H2O [cytosol] => ADP [cytosol] + L-Glutamate [cytosol] + H+ [cytosol] + Phosphate [cytosol] | several | 3.6.3.21 | k141_105_71 or k141_22_8 | -
L-glutamate transport via proton symport, reversible (periplasm) | L-Glutamate [periplasm] + H+ [periplasm] => L-Glutamate [cytosol] + H+ [cytosol] | several | - | k141_66_183 | -
Glyceraldehyde facilitated diffusion (periplasm) | D-Glyceraldehyde [periplasm] <=> D-Glyceraldehyde [cytosol] | several | - | k141_50_16 | -
Glycolate transport via proton symport, reversible (periplasm) | Glycolate [periplasm] + H+ [periplasm] => Glycolate [cytosol] + H+ [cytosol] | several | - | k141_13_73 | -
Glycerol transport via channel (periplasm) | Glycerol [cytosol] <=> Glycerol [periplasm] | several | - | k141_50_16 (can also be spontaneous) | -
Glycine transport via facillitated diffusion | Glycine [cytosol] <=> Glycine [periplasm] | several | - | k141_50_16 | -
Guanosine transport in via proton symport (periplasm) | Guanosine [periplasm] + H+ [periplasm] => Guanosine [cytosol] + H+ [cytosol] | several | - | k141_8_11 | -
Glutathione export via ABC system (cytoplasm to periplasm) | ATP [cytosol] + Reduced glutathione [cytosol] + H2O [cytosol] => ADP [cytosol] + Reduced glutathione [periplasm] + H+ [cytosol] + Phosphate [cytosol] | several | - | k141_105_8 or k141_46_25 or k141_79_8 | -
Guanine transport in via proton symport (periplasm) | Guanine [periplasm] + H+ [periplasm] => Guanine [cytosol] + H+ [cytosol] | several | - | k141_96_7 | -
Guanine transport via diffusion (periplasm) | Guanine [periplasm] <=> Guanine [cytosol] | several | - | k141_96_7 | -
H2O transport via diffusion (periplasm) | H2O [periplasm] <=> H2O [cytosol] | several | - | k141_50_16 (can also be spontaneous) | -
Hydrogen transport diffusion (periplasm) | Hydrogen [periplasm] <=> Hydrogen [cytosol] | several | - | (k141_28_16 and k141_28_18) (can also be spontaneous) | -
Mercury  Hg2  transport via diffusion  periplasm to cytoplasm | Mercury charged 2 [periplasm] => Mercury charged 2 [cytosol] | several | - | - | -
L-histidine transport via ABC system (periplasm) | ATP [cytosol] + H2O [cytosol] + L-Histidine [periplasm] => ADP [cytosol] + H+ [cytosol] + L-Histidine [cytosol] + Phosphate [cytosol] | several | 3.6.3.21 | k141_105_71 or k141_109_15 | -
H+/K+ gastric/non-gastric P-ATPase and ABC ATPase (periplasm) | ATP [cytosol] + H2O [cytosol] + Potassium [periplasm] => ADP [cytosol] + H+ [periplasm] + Potassium [cytosol] + Phosphate [cytosol] | several | 3.6.3.10, 3.6.3.12 | k141_83_3 and k141_83_4 and k141_83_5 | -
L-isoleucine transport via ABC system (periplasm) | ATP [cytosol] + H2O [cytosol] + L-Isoleucine [periplasm] => ADP [cytosol] + H+ [cytosol] + L-Isoleucine [cytosol] + Phosphate [cytosol] | several | - | k141_105_71 or k141_22_6 or (k141_110_63 and k141_22_6) | -
Indole transport via proton symport, irreversible (periplasm) | H+ [periplasm] + Indole [periplasm] => H+ [cytosol] + Indole [cytosol] | several | - | k141_79_68 or (k141_46_12 and k141_79_68) or (k141_66_80 and k141_79_68) | -
Inosine transport in via proton symport (periplasm) | H+ [periplasm] + Inosine [periplasm] => H+ [cytosol] + Inosine [cytosol] | several | - | k141_8_11 | -
Lactose transport via proton aniport (periplasm) | H+ [periplasm] + Lactose [cytosol] => H+ [cytosol] + Lactose [periplasm] | several | - | k141_113_99 | -
L-leucine transport via ABC system (periplasm) | ATP [cytosol] + H2O [cytosol] + L-Leucine [periplasm] => ADP [cytosol] + H+ [cytosol] + L-Leucine [cytosol] + Phosphate [cytosol] | several | - | k141_105_71 or k141_109_15 or k141_22_6 or (k141_110_63 and k141_22_6) | -
L-Lyxose transport via proton symport (periplasm) | H+ [periplasm] + L-Lyxose [periplasm] => H+ [cytosol] + L-Lyxose [cytosol] | several | - | k141_64_10 | -
L-lactate reversible transport via proton symport (periplasm) | H+ [periplasm] + L-Lactate [periplasm] => H+ [cytosol] + L-Lactate [cytosol] | several | - | k141_13_73 | -
Maltohexaose transport via ABC system (periplasm) | ATP [cytosol] + H2O [cytosol] + Maltohexaose [periplasm] => ADP [cytosol] + H+ [cytosol] + Maltohexaose [cytosol] + Phosphate [cytosol] | several | - | k141_108_19 or k141_44_11 | -
Maltose transport via ABC system (periplasm) | ATP [cytosol] + H2O [cytosol] + Maltose [periplasm] => ADP [cytosol] + H+ [cytosol] + Maltose [cytosol] + Phosphate [cytosol] | several | 3.6.3.19 | k141_108_19 or k141_44_11 | -
Maltose transport via PEP:Pyr PTS (periplasm) | Maltose [periplasm] + Phosphoenolpyruvate [cytosol] => Maltose 6'-phosphate [cytosol] + Pyruvate [cytosol] | several | - | k141_60_20 | -
Malate transport via proton symport (3 H) (periplasm) | 3 H+ [periplasm] + L-Malate [periplasm] => 3 H+ [cytosol] + L-Malate [cytosol] | several | - | k141_33_87 | -
D-mannose transport via PEP:Pyr PTS (periplasm) | D-Mannose [periplasm] + Phosphoenolpyruvate [cytosol] => D-Mannose 6-phosphate [cytosol] + Pyruvate [cytosol] | several | - | k141_60_20 | -
Cytosine transport in via proton symport  periplasm | 5-Methylcytosine [periplasm] + H+ [periplasm] => 5-Methylcytosine [cytosol] + H+ [cytosol] | several | - | - | -
Methanol reversible transport via diffusion (periplasm) | Methanol [periplasm] <=> Methanol [cytosol] | several | - | none (spontaneous) | -
L-methionine transport via ABC system (periplasm) | ATP [cytosol] + H2O [cytosol] + L-Methionine [periplasm] => ADP [cytosol] + H+ [cytosol] + L-Methionine [cytosol] + Phosphate [cytosol] | several | - | k141_105_71 or k141_46_237 or (k141_12_14 and k141_46_237) or (k141_12_14 and k141_46_38) | -
Magnesium transport in via proton symport (periplasm) | H+ [periplasm] + Magnesium [periplasm] => H+ [cytosol] + Magnesium [cytosol] | several | - | k141_99_10 | -
Passive diffusion | M-Xylene [periplasm] <=> M-Xylene [cytosol] | several | - | - | -
Nitrogen exchange, diffusion (periplasm) | Nitrogen [periplasm] <=> Nitrogen [cytosol] | several | - | - | -

Subsystem: Transport, Inner Membrane